Transport in an organism or community that the file does not name (part 79 of 103)
Subsystem of pcSecKmarx (edkerk/pcSecYeastSpecies), a genome-scale metabolic model of an organism or community that the file does not name. It holds 21455 reactions and 269 genes.
The model file names no subsystems; reactions are grouped by the subsystem or pathway that their identifiers have in BiGG, VMH, KEGG or MetaCyc, so a group may be only a fragment of its pathway.

reaction | equation | compartment | EC | gene rule | PMID
antiport: ethanol vs H+ [e]<=>[c] | ethanol [cytoplasm] + H+ [extracellular] → H+ [cytoplasm] + ethanol [extracellular] | several | - | KLMA_50327 | -
antiport: ethanol vs H+ [e]<=>[c] | H+ [cytoplasm] + ethanol [extracellular] → ethanol [cytoplasm] + H+ [extracellular] | several | - | KLMA_60558 | -
antiport: ethanol vs H+ [e]<=>[c] | ethanol [cytoplasm] + H+ [extracellular] → H+ [cytoplasm] + ethanol [extracellular] | several | - | KLMA_60558 | -
antiport: ethanol vs H+ [e]<=>[c] | H+ [cytoplasm] + ethanol [extracellular] → ethanol [cytoplasm] + H+ [extracellular] | several | - | KLMA_70001 | -
antiport: ethanol vs H+ [e]<=>[c] | ethanol [cytoplasm] + H+ [extracellular] → H+ [cytoplasm] + ethanol [extracellular] | several | - | KLMA_70001 | -
antiport: ethanol vs H+ [e]<=>[c] | H+ [cytoplasm] + ethanol [extracellular] → ethanol [cytoplasm] + H+ [extracellular] | several | - | KLMA_50233 | -
antiport: ethanol vs H+ [e]<=>[c] | ethanol [cytoplasm] + H+ [extracellular] → H+ [cytoplasm] + ethanol [extracellular] | several | - | KLMA_50233 | -
antiport: ethanol vs H+ [e]<=>[c] | H+ [cytoplasm] + ethanol [extracellular] → ethanol [cytoplasm] + H+ [extracellular] | several | - | KLMA_30276 | -
antiport: ethanol vs H+ [e]<=>[c] | ethanol [cytoplasm] + H+ [extracellular] → H+ [cytoplasm] + ethanol [extracellular] | several | - | KLMA_30276 | -
antiport: ethanol vs H+ [e]<=>[c] | H+ [cytoplasm] + ethanol [extracellular] → ethanol [cytoplasm] + H+ [extracellular] | several | - | KLMA_40096 | -
antiport: ethanol vs H+ [e]<=>[c] | ethanol [cytoplasm] + H+ [extracellular] → H+ [cytoplasm] + ethanol [extracellular] | several | - | KLMA_40096 | -
antiport: ethanol vs H+ [e]<=>[c] | H+ [cytoplasm] + ethanol [extracellular] → ethanol [cytoplasm] + H+ [extracellular] | several | - | KLMA_20544 | -
antiport: ethanol vs H+ [e]<=>[c] | ethanol [cytoplasm] + H+ [extracellular] → H+ [cytoplasm] + ethanol [extracellular] | several | - | KLMA_20544 | -
antiport: ethanol vs H+ [e]<=>[c] | H+ [cytoplasm] + ethanol [extracellular] → ethanol [cytoplasm] + H+ [extracellular] | several | - | KLMA_20151 | -
antiport: ethanol vs H+ [e]<=>[c] | ethanol [cytoplasm] + H+ [extracellular] → H+ [cytoplasm] + ethanol [extracellular] | several | - | KLMA_20151 | -
antiport: ethanol vs H+ [e]<=>[c] | H+ [cytoplasm] + ethanol [extracellular] → ethanol [cytoplasm] + H+ [extracellular] | several | - | KLMA_80174 | -
antiport: ethanol vs H+ [e]<=>[c] | ethanol [cytoplasm] + H+ [extracellular] → H+ [cytoplasm] + ethanol [extracellular] | several | - | KLMA_80174 | -
antiport: ethanol vs H+ [e]<=>[c] | H+ [cytoplasm] + ethanol [extracellular] → ethanol [cytoplasm] + H+ [extracellular] | several | - | KLMA_40084 | -
antiport: ethanol vs H+ [e]<=>[c] | ethanol [cytoplasm] + H+ [extracellular] → H+ [cytoplasm] + ethanol [extracellular] | several | - | KLMA_40084 | -
antiport: ethanol vs H+ [e]<=>[c] | H+ [cytoplasm] + ethanol [extracellular] → ethanol [cytoplasm] + H+ [extracellular] | several | - | KLMA_50139 | -
antiport: ethanol vs H+ [e]<=>[c] | ethanol [cytoplasm] + H+ [extracellular] → H+ [cytoplasm] + ethanol [extracellular] | several | - | KLMA_50139 | -
antiport: ethanol vs H+ [e]<=>[c] | H+ [cytoplasm] + ethanol [extracellular] → ethanol [cytoplasm] + H+ [extracellular] | several | - | KLMA_10519 | -
antiport: ethanol vs H+ [e]<=>[c] | ethanol [cytoplasm] + H+ [extracellular] → H+ [cytoplasm] + ethanol [extracellular] | several | - | KLMA_10519 | -
antiport: ethanol vs H+ [e]<=>[c] | H+ [cytoplasm] + ethanol [extracellular] → ethanol [cytoplasm] + H+ [extracellular] | several | - | KLMA_10008 | -
antiport: ethanol vs H+ [e]<=>[c] | ethanol [cytoplasm] + H+ [extracellular] → H+ [cytoplasm] + ethanol [extracellular] | several | - | KLMA_10008 | -
antiport: ethanol vs H+ [e]<=>[c] | H+ [cytoplasm] + ethanol [extracellular] → ethanol [cytoplasm] + H+ [extracellular] | several | - | KLMA_10010 | -
antiport: ethanol vs H+ [e]<=>[c] | ethanol [cytoplasm] + H+ [extracellular] → H+ [cytoplasm] + ethanol [extracellular] | several | - | KLMA_10010 | -
antiport: ethanol vs H+ [e]<=>[c] | H+ [cytoplasm] + ethanol [extracellular] → ethanol [cytoplasm] + H+ [extracellular] | several | - | KLMA_40087 | -
antiport: ethanol vs H+ [e]<=>[c] | ethanol [cytoplasm] + H+ [extracellular] → H+ [cytoplasm] + ethanol [extracellular] | several | - | KLMA_40087 | -
antiport: ethanol vs H+ [e]<=>[c] | H+ [cytoplasm] + ethanol [extracellular] → ethanol [cytoplasm] + H+ [extracellular] | several | - | KLMA_10789 | -
antiport: ethanol vs H+ [e]<=>[c] | ethanol [cytoplasm] + H+ [extracellular] → H+ [cytoplasm] + ethanol [extracellular] | several | - | KLMA_10789 | -
antiport: ethanol vs H+ [e]<=>[c] | H+ [cytoplasm] + ethanol [extracellular] → ethanol [cytoplasm] + H+ [extracellular] | several | - | KLMA_40627 | -
antiport: ethanol vs H+ [e]<=>[c] | ethanol [cytoplasm] + H+ [extracellular] → H+ [cytoplasm] + ethanol [extracellular] | several | - | KLMA_40627 | -
antiport: ethanol vs H+ [e]<=>[c] | H+ [cytoplasm] + ethanol [extracellular] → ethanol [cytoplasm] + H+ [extracellular] | several | - | KLMA_80071 | -
antiport: ethanol vs H+ [e]<=>[c] | ethanol [cytoplasm] + H+ [extracellular] → H+ [cytoplasm] + ethanol [extracellular] | several | - | KLMA_80071 | -
antiport: ethanol vs H+ [e]<=>[c] | H+ [cytoplasm] + ethanol [extracellular] → ethanol [cytoplasm] + H+ [extracellular] | several | - | KLMA_10009 | -
antiport: ethanol vs H+ [e]<=>[c] | ethanol [cytoplasm] + H+ [extracellular] → H+ [cytoplasm] + ethanol [extracellular] | several | - | KLMA_10009 | -
diffusion: ethanol[c]<=>[m] | ethanol [cytoplasm] ⇌ ethanol [mitochondrion] | several | - | - | -
active diffusion: histamine [c]=>[e] | ATP [cytoplasm] + H2O [cytoplasm] + histamine [cytoplasm] → H+ [cytoplasm] + ADP [cytoplasm] + phosphate [cytoplasm] + histamine [extracellular] | several | - | KLMA_10678 | -
antiport: H+ vs histamine [e]<=>[c] | H+ [cytoplasm] + histamine [extracellular] → H+ [extracellular] + histamine [cytoplasm] | several | - | KLMA_50139 | -
active diffusion: histamine [c]=>[e] | ATP [cytoplasm] + H2O [cytoplasm] + histamine [cytoplasm] → H+ [cytoplasm] + ADP [cytoplasm] + phosphate [cytoplasm] + histamine [extracellular] | several | - | KLMA_40176 | -
antiport: H+ vs histamine [e]<=>[c] | H+ [cytoplasm] + histamine [extracellular] → H+ [extracellular] + histamine [cytoplasm] | several | - | KLMA_10519 | -
active diffusion: histamine [c]=>[e] | ATP [cytoplasm] + H2O [cytoplasm] + histamine [cytoplasm] → H+ [cytoplasm] + ADP [cytoplasm] + phosphate [cytoplasm] + histamine [extracellular] | several | - | KLMA_10655 | -
antiport: H+ vs histamine [e]<=>[c] | H+ [cytoplasm] + histamine [extracellular] → H+ [extracellular] + histamine [cytoplasm] | several | - | KLMA_10008 | -
active diffusion: histamine [c]=>[e] | ATP [cytoplasm] + H2O [cytoplasm] + histamine [cytoplasm] → H+ [cytoplasm] + ADP [cytoplasm] + phosphate [cytoplasm] + histamine [extracellular] | several | - | KLMA_10089 | -
antiport: H+ vs histamine [e]<=>[c] | H+ [cytoplasm] + histamine [extracellular] → H+ [extracellular] + histamine [cytoplasm] | several | - | KLMA_10010 | -
active diffusion: histamine [c]=>[e] | ATP [cytoplasm] + H2O [cytoplasm] + histamine [cytoplasm] → H+ [cytoplasm] + ADP [cytoplasm] + phosphate [cytoplasm] + histamine [extracellular] | several | - | KLMA_80021 | -
antiport: H+ vs histamine [e]<=>[c] | H+ [cytoplasm] + histamine [extracellular] → H+ [extracellular] + histamine [cytoplasm] | several | - | KLMA_40087 | -
active diffusion: histamine [c]=>[e] | ATP [cytoplasm] + H2O [cytoplasm] + histamine [cytoplasm] → H+ [cytoplasm] + ADP [cytoplasm] + phosphate [cytoplasm] + histamine [extracellular] | several | - | KLMA_40244 | -
antiport: H+ vs histamine [e]<=>[c] | H+ [cytoplasm] + histamine [extracellular] → H+ [extracellular] + histamine [cytoplasm] | several | - | KLMA_40627 | -
active diffusion: histamine [c]=>[e] | ATP [cytoplasm] + H2O [cytoplasm] + histamine [cytoplasm] → H+ [cytoplasm] + ADP [cytoplasm] + phosphate [cytoplasm] + histamine [extracellular] | several | - | KLMA_40245 | -
antiport: H+ vs histamine [e]<=>[c] | H+ [cytoplasm] + histamine [extracellular] → H+ [extracellular] + histamine [cytoplasm] | several | - | KLMA_20580 | -
active diffusion: histamine [c]=>[e] | ATP [cytoplasm] + H2O [cytoplasm] + histamine [cytoplasm] → H+ [cytoplasm] + ADP [cytoplasm] + phosphate [cytoplasm] + histamine [extracellular] | several | - | KLMA_10653 | -
antiport: H+ vs histamine [e]<=>[c] | H+ [cytoplasm] + histamine [extracellular] → H+ [extracellular] + histamine [cytoplasm] | several | - | KLMA_30276 | -
active diffusion: histamine [c]=>[e] | ATP [cytoplasm] + H2O [cytoplasm] + histamine [cytoplasm] → H+ [cytoplasm] + ADP [cytoplasm] + phosphate [cytoplasm] + histamine [extracellular] | several | - | KLMA_30034 | -
antiport: H+ vs histamine [e]<=>[c] | H+ [cytoplasm] + histamine [extracellular] → H+ [extracellular] + histamine [cytoplasm] | several | - | KLMA_20151 | -
active diffusion: histamine [c]=>[e] | ATP [cytoplasm] + H2O [cytoplasm] + histamine [cytoplasm] → H+ [cytoplasm] + ADP [cytoplasm] + phosphate [cytoplasm] + histamine [extracellular] | several | - | KLMA_80415 | -
antiport: H+ vs histamine [e]<=>[c] | H+ [cytoplasm] + histamine [extracellular] → H+ [extracellular] + histamine [cytoplasm] | several | - | KLMA_40084 | -
antiport: H+ vs histamine [e]<=>[c] | H+ [extracellular] + histamine [cytoplasm] → H+ [cytoplasm] + histamine [extracellular] | several | - | KLMA_50139 | -
antiport: H+ vs histamine [e]<=>[c] | H+ [extracellular] + histamine [cytoplasm] → H+ [cytoplasm] + histamine [extracellular] | several | - | KLMA_10519 | -
antiport: H+ vs histamine [e]<=>[c] | H+ [extracellular] + histamine [cytoplasm] → H+ [cytoplasm] + histamine [extracellular] | several | - | KLMA_10008 | -
antiport: H+ vs histamine [e]<=>[c] | H+ [extracellular] + histamine [cytoplasm] → H+ [cytoplasm] + histamine [extracellular] | several | - | KLMA_10010 | -
antiport: H+ vs histamine [e]<=>[c] | H+ [extracellular] + histamine [cytoplasm] → H+ [cytoplasm] + histamine [extracellular] | several | - | KLMA_40087 | -
antiport: H+ vs histamine [e]<=>[c] | H+ [extracellular] + histamine [cytoplasm] → H+ [cytoplasm] + histamine [extracellular] | several | - | KLMA_40627 | -
antiport: H+ vs histamine [e]<=>[c] | H+ [extracellular] + histamine [cytoplasm] → H+ [cytoplasm] + histamine [extracellular] | several | - | KLMA_20580 | -
antiport: H+ vs histamine [e]<=>[c] | H+ [extracellular] + histamine [cytoplasm] → H+ [cytoplasm] + histamine [extracellular] | several | - | KLMA_30276 | -
antiport: H+ vs histamine [e]<=>[c] | H+ [extracellular] + histamine [cytoplasm] → H+ [cytoplasm] + histamine [extracellular] | several | - | KLMA_20151 | -
antiport: H+ vs histamine [e]<=>[c] | H+ [extracellular] + histamine [cytoplasm] → H+ [cytoplasm] + histamine [extracellular] | several | - | KLMA_40084 | -
diffusion: histamine [c]=>[e] | histamine [cytoplasm] → histamine [extracellular] | several | - | KLMA_40152 | -
diffusion: histamine [c]=>[e] | histamine [cytoplasm] → histamine [extracellular] | several | - | KLMA_10689 | -
diffusion: histamine [c]=>[e] | histamine [cytoplasm] → histamine [extracellular] | several | - | KLMA_50112 | -
diffusion: histamine [c]=>[e] | histamine [cytoplasm] → histamine [extracellular] | several | - | KLMA_70218 | -
diffusion: histamine [c]=>[e] | histamine [cytoplasm] → histamine [extracellular] | several | - | KLMA_10527 | -
diffusion: histamine [c]=>[e] | histamine [cytoplasm] → histamine [extracellular] | several | - | KLMA_80235 | -
active diffusion: L-arginine [c]=>[e] | ATP [cytoplasm] + H2O [cytoplasm] + L-arginine [cytoplasm] → H+ [cytoplasm] + ADP [cytoplasm] + phosphate [cytoplasm] + L-arginine [extracellular] | several | - | KLMA_20471 | -
active diffusion: L-arginine [e]=>[c] | ATP [cytoplasm] + H2O [cytoplasm] + L-arginine [extracellular] → H+ [cytoplasm] + ADP [cytoplasm] + phosphate [cytoplasm] + L-arginine [cytoplasm] | several | - | KLMA_10655 | -
active diffusion: L-arginine [c]=>[e] | ATP [cytoplasm] + H2O [cytoplasm] + L-arginine [cytoplasm] → H+ [cytoplasm] + ADP [cytoplasm] + phosphate [cytoplasm] + L-arginine [extracellular] | several | - | KLMA_10655 | -
active diffusion: L-arginine [e]=>[c] | ATP [cytoplasm] + H2O [cytoplasm] + L-arginine [extracellular] → H+ [cytoplasm] + ADP [cytoplasm] + phosphate [cytoplasm] + L-arginine [cytoplasm] | several | - | KLMA_40244 | -
active diffusion: L-arginine [c]=>[e] | ATP [cytoplasm] + H2O [cytoplasm] + L-arginine [cytoplasm] → H+ [cytoplasm] + ADP [cytoplasm] + phosphate [cytoplasm] + L-arginine [extracellular] | several | - | KLMA_40244 | -
active diffusion: L-arginine [e]=>[c] | ATP [cytoplasm] + H2O [cytoplasm] + L-arginine [extracellular] → H+ [cytoplasm] + ADP [cytoplasm] + phosphate [cytoplasm] + L-arginine [cytoplasm] | several | - | KLMA_40245 | -
active diffusion: L-arginine [c]=>[e] | ATP [cytoplasm] + H2O [cytoplasm] + L-arginine [cytoplasm] → H+ [cytoplasm] + ADP [cytoplasm] + phosphate [cytoplasm] + L-arginine [extracellular] | several | - | KLMA_40245 | -
active diffusion: L-arginine [e]=>[c] | ATP [cytoplasm] + H2O [cytoplasm] + L-arginine [extracellular] → H+ [cytoplasm] + ADP [cytoplasm] + phosphate [cytoplasm] + L-arginine [cytoplasm] | several | - | KLMA_10653 | -
active diffusion: L-arginine [c]=>[e] | ATP [cytoplasm] + H2O [cytoplasm] + L-arginine [cytoplasm] → H+ [cytoplasm] + ADP [cytoplasm] + phosphate [cytoplasm] + L-arginine [extracellular] | several | - | KLMA_10653 | -
symport: H+, L-arginine [e]=>[c] | H+ [extracellular] + L-arginine [extracellular] → H+ [cytoplasm] + L-arginine [cytoplasm] | several | - | KLMA_50040 | -
antiport: agmatine vs L-arginine [e]<=>[c] | L-arginine [cytoplasm] + agmatine [extracellular] → agmatine [cytoplasm] + L-arginine [extracellular] | several | - | KLMA_40123 | -
symport: H+, L-arginine [e]=>[c] | H+ [extracellular] + L-arginine [extracellular] → H+ [cytoplasm] + L-arginine [cytoplasm] | several | - | KLMA_10106 | -
antiport: agmatine vs L-arginine [e]<=>[c] | L-arginine [cytoplasm] + agmatine [extracellular] → agmatine [cytoplasm] + L-arginine [extracellular] | several | - | KLMA_10394 | -
symport: H+, L-arginine [e]=>[c] | H+ [extracellular] + L-arginine [extracellular] → H+ [cytoplasm] + L-arginine [cytoplasm] | several | - | KLMA_60074 | -
antiport: agmatine vs L-arginine [e]<=>[c] | L-arginine [cytoplasm] + agmatine [extracellular] → agmatine [cytoplasm] + L-arginine [extracellular] | several | - | KLMA_10071 | -
symport: H+, L-arginine [e]=>[c] | H+ [extracellular] + L-arginine [extracellular] → H+ [cytoplasm] + L-arginine [cytoplasm] | several | - | KLMA_10394 | -
antiport: agmatine vs L-arginine [e]<=>[c] | L-arginine [cytoplasm] + agmatine [extracellular] → agmatine [cytoplasm] + L-arginine [extracellular] | several | - | KLMA_80054 | -
symport: H+, L-arginine [e]=>[c] | H+ [extracellular] + L-arginine [extracellular] → H+ [cytoplasm] + L-arginine [cytoplasm] | several | - | KLMA_10071 | -
antiport: agmatine vs L-arginine [e]<=>[c] | L-arginine [cytoplasm] + agmatine [extracellular] → agmatine [cytoplasm] + L-arginine [extracellular] | several | - | KLMA_50232 | -
symport: H+, L-arginine [e]=>[c] | H+ [extracellular] + L-arginine [extracellular] → H+ [cytoplasm] + L-arginine [cytoplasm] | several | - | KLMA_80054 | -
antiport: agmatine vs L-arginine [e]<=>[c] | L-arginine [cytoplasm] + agmatine [extracellular] → agmatine [cytoplasm] + L-arginine [extracellular] | several | - | KLMA_10532 | -
symport: H+, L-arginine [e]=>[c] | H+ [extracellular] + L-arginine [extracellular] → H+ [cytoplasm] + L-arginine [cytoplasm] | several | - | KLMA_30509 | -
antiport: H+ vs L-arginine [e]<=>[c] | L-arginine [cytoplasm] + H+ [extracellular] → H+ [cytoplasm] + L-arginine [extracellular] | several | - | KLMA_70001 | -
symport: H+, L-arginine [e]=>[c] | H+ [extracellular] + L-arginine [extracellular] → H+ [cytoplasm] + L-arginine [cytoplasm] | several | - | KLMA_10107 | -
antiport: H+ vs L-arginine [e]<=>[c] | L-arginine [cytoplasm] + H+ [extracellular] → H+ [cytoplasm] + L-arginine [extracellular] | several | - | KLMA_60041 | -
symport: H+, L-arginine [e]=>[c] | H+ [extracellular] + L-arginine [extracellular] → H+ [cytoplasm] + L-arginine [cytoplasm] | several | - | KLMA_30073 | -
antiport: H+ vs L-arginine [e]<=>[c] | L-arginine [cytoplasm] + H+ [extracellular] → H+ [cytoplasm] + L-arginine [extracellular] | several | - | KLMA_20366 | -
symport: H+, L-arginine [e]=>[c] | H+ [extracellular] + L-arginine [extracellular] → H+ [cytoplasm] + L-arginine [cytoplasm] | several | - | KLMA_80416 | -
antiport: H+ vs L-arginine [e]<=>[c] | L-arginine [cytoplasm] + H+ [extracellular] → H+ [cytoplasm] + L-arginine [extracellular] | several | - | KLMA_30073 | -
symport: H+, L-arginine [e]=>[c] | H+ [extracellular] + L-arginine [extracellular] → H+ [cytoplasm] + L-arginine [cytoplasm] | several | - | KLMA_30017 | -
antiport: H+ vs L-arginine [e]<=>[c] | L-arginine [cytoplasm] + H+ [extracellular] → H+ [cytoplasm] + L-arginine [extracellular] | several | - | KLMA_80416 | -
symport: H+, L-arginine [e]=>[c] | H+ [extracellular] + L-arginine [extracellular] → H+ [cytoplasm] + L-arginine [cytoplasm] | several | - | KLMA_70214 | -
antiport: H+ vs L-arginine [e]<=>[c] | L-arginine [cytoplasm] + H+ [extracellular] → H+ [cytoplasm] + L-arginine [extracellular] | several | - | KLMA_30093 | -
symport: H+, L-arginine [e]=>[c] | H+ [extracellular] + L-arginine [extracellular] → H+ [cytoplasm] + L-arginine [cytoplasm] | several | - | KLMA_60221 | -
antiport: H+ vs L-arginine [e]<=>[c] | L-arginine [cytoplasm] + H+ [extracellular] → H+ [cytoplasm] + L-arginine [extracellular] | several | - | KLMA_20795 | -
symport: H+, L-arginine [e]=>[c] | H+ [extracellular] + L-arginine [extracellular] → H+ [cytoplasm] + L-arginine [cytoplasm] | several | - | KLMA_50232 | -
antiport: H+ vs L-arginine [e]<=>[c] | L-arginine [cytoplasm] + H+ [extracellular] → H+ [cytoplasm] + L-arginine [extracellular] | several | - | KLMA_20485 | -
symport: H+, L-arginine [e]=>[c] | H+ [extracellular] + L-arginine [extracellular] → H+ [cytoplasm] + L-arginine [cytoplasm] | several | - | KLMA_30352 | -
antiport: H+ vs L-arginine [e]<=>[c] | L-arginine [cytoplasm] + H+ [extracellular] → H+ [cytoplasm] + L-arginine [extracellular] | several | - | KLMA_20592 | -
symport: H+, L-arginine [e]=>[c] | H+ [extracellular] + L-arginine [extracellular] → H+ [cytoplasm] + L-arginine [cytoplasm] | several | - | KLMA_50507 | -
antiport: H+ vs L-arginine [e]<=>[c] | L-arginine [cytoplasm] + H+ [extracellular] → H+ [cytoplasm] + L-arginine [extracellular] | several | - | KLMA_50233 | -
symport: H+, L-arginine [e]=>[c] | H+ [extracellular] + L-arginine [extracellular] → H+ [cytoplasm] + L-arginine [cytoplasm] | several | - | KLMA_10532 | -
antiport: H+ vs L-arginine [e]<=>[c] | L-arginine [cytoplasm] + H+ [extracellular] → H+ [cytoplasm] + L-arginine [extracellular] | several | - | KLMA_70354 | -
symport: H+, L-arginine [e]=>[c] | H+ [extracellular] + L-arginine [extracellular] → H+ [cytoplasm] + L-arginine [cytoplasm] | several | - | KLMA_10386 | -
antiport: H+ vs L-arginine [e]<=>[c] | L-arginine [cytoplasm] + H+ [extracellular] → H+ [cytoplasm] + L-arginine [extracellular] | several | - | KLMA_50433 | -
symport: H+, L-arginine [e]=>[c] | H+ [extracellular] + L-arginine [extracellular] → H+ [cytoplasm] + L-arginine [cytoplasm] | several | - | KLMA_70384 | -
antiport: H+ vs L-arginine [e]<=>[c] | L-arginine [cytoplasm] + H+ [extracellular] → H+ [cytoplasm] + L-arginine [extracellular] | several | - | KLMA_40096 | -
symport: H+, L-arginine [e]=>[c] | H+ [extracellular] + L-arginine [extracellular] → H+ [cytoplasm] + L-arginine [cytoplasm] | several | - | KLMA_80006 | -
antiport: H+ vs L-arginine [e]<=>[c] | L-arginine [cytoplasm] + H+ [extracellular] → H+ [cytoplasm] + L-arginine [extracellular] | several | - | KLMA_20544 | -
symport: H+, L-arginine [e]=>[c] | H+ [extracellular] + L-arginine [extracellular] → H+ [cytoplasm] + L-arginine [cytoplasm] | several | - | KLMA_80007 | -
antiport: H+ vs L-arginine [e]<=>[c] | L-arginine [cytoplasm] + H+ [extracellular] → H+ [cytoplasm] + L-arginine [extracellular] | several | - | KLMA_20151 | -
symport: H+, L-arginine [e]=>[c] | H+ [extracellular] + L-arginine [extracellular] → H+ [cytoplasm] + L-arginine [cytoplasm] | several | - | KLMA_10102 | -
antiport: H+ vs L-arginine [e]<=>[c] | L-arginine [cytoplasm] + H+ [extracellular] → H+ [cytoplasm] + L-arginine [extracellular] | several | - | KLMA_40084 | -
symport: H+, L-arginine [e]=>[c] | H+ [extracellular] + L-arginine [extracellular] → H+ [cytoplasm] + L-arginine [cytoplasm] | several | - | KLMA_70152 | -
antiport: H+ vs L-arginine [e]<=>[c] | L-arginine [cytoplasm] + H+ [extracellular] → H+ [cytoplasm] + L-arginine [extracellular] | several | - | KLMA_50139 | -
symport: H+, L-arginine [e]=>[c] | H+ [extracellular] + L-arginine [extracellular] → H+ [cytoplasm] + L-arginine [cytoplasm] | several | - | KLMA_80122 | -
antiport: H+ vs L-arginine [e]<=>[c] | L-arginine [cytoplasm] + H+ [extracellular] → H+ [cytoplasm] + L-arginine [extracellular] | several | - | KLMA_80068 | -
symport: H+, L-arginine [e]=>[c] | H+ [extracellular] + L-arginine [extracellular] → H+ [cytoplasm] + L-arginine [cytoplasm] | several | - | KLMA_40123 | -
antiport: H+ vs L-arginine [e]<=>[c] | L-arginine [cytoplasm] + H+ [extracellular] → H+ [cytoplasm] + L-arginine [extracellular] | several | - | KLMA_80174 | -
symport: H+, L-arginine [e]=>[c] | H+ [extracellular] + L-arginine [extracellular] → H+ [cytoplasm] + L-arginine [cytoplasm] | several | - | KLMA_10005 | -
antiport: H+ vs L-arginine [e]<=>[c] | L-arginine [cytoplasm] + H+ [extracellular] → H+ [cytoplasm] + L-arginine [extracellular] | several | - | KLMA_10789 | -
symport: H+, L-arginine [e]=>[c] | H+ [extracellular] + L-arginine [extracellular] → H+ [cytoplasm] + L-arginine [cytoplasm] | several | - | KLMA_20833 | -
antiport: H+ vs L-arginine [e]<=>[c] | L-arginine [cytoplasm] + H+ [extracellular] → H+ [cytoplasm] + L-arginine [extracellular] | several | - | KLMA_60531 | -
symport: H+, L-arginine [e]=>[c] | H+ [extracellular] + L-arginine [extracellular] → H+ [cytoplasm] + L-arginine [cytoplasm] | several | - | KLMA_50637 | -
antiport: H+ vs L-arginine [e]<=>[c] | L-arginine [cytoplasm] + H+ [extracellular] → H+ [cytoplasm] + L-arginine [extracellular] | several | - | KLMA_80071 | -
symport: L-arginine, L-lysine [e]=>[c] | L-arginine [extracellular] + L-lysine [extracellular] → L-arginine [cytoplasm] + L-lysine [cytoplasm] | several | - | KLMA_10169 | -
antiport: H+ vs L-arginine [e]<=>[c] | L-arginine [cytoplasm] + H+ [extracellular] → H+ [cytoplasm] + L-arginine [extracellular] | several | - | KLMA_10009 | -
symport: L-arginine, L-lysine [e]=>[c] | L-arginine [extracellular] + L-lysine [extracellular] → L-arginine [cytoplasm] + L-lysine [cytoplasm] | several | - | KLMA_10684 | -
antiport: H+ vs L-arginine [e]<=>[c] | L-arginine [cytoplasm] + H+ [extracellular] → H+ [cytoplasm] + L-arginine [extracellular] | several | - | KLMA_30001 | -
antiport: agmatine vs L-arginine [e]<=>[c] | agmatine [cytoplasm] + L-arginine [extracellular] → L-arginine [cytoplasm] + agmatine [extracellular] | several | - | KLMA_40123 | -
antiport: H+ vs L-arginine [e]<=>[c] | L-arginine [cytoplasm] + H+ [extracellular] → H+ [cytoplasm] + L-arginine [extracellular] | several | - | KLMA_50001 | -
antiport: agmatine vs L-arginine [e]<=>[c] | agmatine [cytoplasm] + L-arginine [extracellular] → L-arginine [cytoplasm] + agmatine [extracellular] | several | - | KLMA_10394 | -
antiport: H+ vs L-arginine [e]<=>[c] | L-arginine [cytoplasm] + H+ [extracellular] → H+ [cytoplasm] + L-arginine [extracellular] | several | - | KLMA_60558 | -
antiport: agmatine vs L-arginine [e]<=>[c] | agmatine [cytoplasm] + L-arginine [extracellular] → L-arginine [cytoplasm] + agmatine [extracellular] | several | - | KLMA_10071 | -
diffusion: L-arginine [e]<=>[c] | L-arginine [cytoplasm] → L-arginine [extracellular] | several | - | KLMA_70001 | -
antiport: agmatine vs L-arginine [e]<=>[c] | agmatine [cytoplasm] + L-arginine [extracellular] → L-arginine [cytoplasm] + agmatine [extracellular] | several | - | KLMA_80054 | -
diffusion: L-arginine [e]<=>[c] | L-arginine [cytoplasm] → L-arginine [extracellular] | several | - | KLMA_30276 | -
antiport: agmatine vs L-arginine [e]<=>[c] | agmatine [cytoplasm] + L-arginine [extracellular] → L-arginine [cytoplasm] + agmatine [extracellular] | several | - | KLMA_50232 | -
diffusion: L-arginine [e]<=>[c] | L-arginine [cytoplasm] → L-arginine [extracellular] | several | - | KLMA_20151 | -
antiport: agmatine vs L-arginine [e]<=>[c] | agmatine [cytoplasm] + L-arginine [extracellular] → L-arginine [cytoplasm] + agmatine [extracellular] | several | - | KLMA_10532 | -
diffusion: L-arginine [e]<=>[c] | L-arginine [cytoplasm] → L-arginine [extracellular] | several | - | KLMA_40084 | -
antiport: H+ vs L-arginine [e]<=>[c] | H+ [cytoplasm] + L-arginine [extracellular] → L-arginine [cytoplasm] + H+ [extracellular] | several | - | KLMA_70001 | -
diffusion: L-arginine [e]<=>[c] | L-arginine [cytoplasm] → L-arginine [extracellular] | several | - | KLMA_50139 | -
antiport: H+ vs L-arginine [e]<=>[c] | H+ [cytoplasm] + L-arginine [extracellular] → L-arginine [cytoplasm] + H+ [extracellular] | several | - | KLMA_60041 | -
diffusion: L-arginine [e]<=>[c] | L-arginine [cytoplasm] → L-arginine [extracellular] | several | - | KLMA_10519 | -
antiport: H+ vs L-arginine [e]<=>[c] | H+ [cytoplasm] + L-arginine [extracellular] → L-arginine [cytoplasm] + H+ [extracellular] | several | - | KLMA_20366 | -
diffusion: L-arginine [e]<=>[c] | L-arginine [cytoplasm] → L-arginine [extracellular] | several | - | KLMA_10008 | -
antiport: H+ vs L-arginine [e]<=>[c] | H+ [cytoplasm] + L-arginine [extracellular] → L-arginine [cytoplasm] + H+ [extracellular] | several | - | KLMA_30073 | -
diffusion: L-arginine [e]<=>[c] | L-arginine [cytoplasm] → L-arginine [extracellular] | several | - | KLMA_10010 | -
antiport: H+ vs L-arginine [e]<=>[c] | H+ [cytoplasm] + L-arginine [extracellular] → L-arginine [cytoplasm] + H+ [extracellular] | several | - | KLMA_80416 | -
diffusion: L-arginine [e]<=>[c] | L-arginine [cytoplasm] → L-arginine [extracellular] | several | - | KLMA_40087 | -
antiport: H+ vs L-arginine [e]<=>[c] | H+ [cytoplasm] + L-arginine [extracellular] → L-arginine [cytoplasm] + H+ [extracellular] | several | - | KLMA_30093 | -
diffusion: L-arginine [e]<=>[c] | L-arginine [cytoplasm] → L-arginine [extracellular] | several | - | KLMA_50065 | -
antiport: H+ vs L-arginine [e]<=>[c] | H+ [cytoplasm] + L-arginine [extracellular] → L-arginine [cytoplasm] + H+ [extracellular] | several | - | KLMA_20795 | -
diffusion: L-arginine [e]<=>[c] | L-arginine [cytoplasm] → L-arginine [extracellular] | several | - | KLMA_40627 | -
antiport: H+ vs L-arginine [e]<=>[c] | H+ [cytoplasm] + L-arginine [extracellular] → L-arginine [cytoplasm] + H+ [extracellular] | several | - | KLMA_20485 | -
diffusion: L-arginine [e]<=>[c] | L-arginine [cytoplasm] → L-arginine [extracellular] | several | - | KLMA_30001 | -
antiport: H+ vs L-arginine [e]<=>[c] | H+ [cytoplasm] + L-arginine [extracellular] → L-arginine [cytoplasm] + H+ [extracellular] | several | - | KLMA_20592 | -
diffusion: L-arginine [e]<=>[c] | L-arginine [cytoplasm] → L-arginine [extracellular] | several | - | KLMA_50001 | -
antiport: H+ vs L-arginine [e]<=>[c] | H+ [cytoplasm] + L-arginine [extracellular] → L-arginine [cytoplasm] + H+ [extracellular] | several | - | KLMA_50233 | -
diffusion: L-arginine [e]<=>[c] | L-arginine [cytoplasm] → L-arginine [extracellular] | several | - | KLMA_60558 | -
antiport: H+ vs L-arginine [e]<=>[c] | H+ [cytoplasm] + L-arginine [extracellular] → L-arginine [cytoplasm] + H+ [extracellular] | several | - | KLMA_70354 | -
antiport: H+ vs L-arginine [e]<=>[c] | H+ [cytoplasm] + L-arginine [extracellular] → L-arginine [cytoplasm] + H+ [extracellular] | several | - | KLMA_50433 | -
antiport: H+ vs L-arginine [e]<=>[c] | H+ [cytoplasm] + L-arginine [extracellular] → L-arginine [cytoplasm] + H+ [extracellular] | several | - | KLMA_40096 | -
antiport: H+ vs L-arginine [e]<=>[c] | H+ [cytoplasm] + L-arginine [extracellular] → L-arginine [cytoplasm] + H+ [extracellular] | several | - | KLMA_20544 | -
antiport: H+ vs L-arginine [e]<=>[c] | H+ [cytoplasm] + L-arginine [extracellular] → L-arginine [cytoplasm] + H+ [extracellular] | several | - | KLMA_20151 | -
antiport: H+ vs L-arginine [e]<=>[c] | H+ [cytoplasm] + L-arginine [extracellular] → L-arginine [cytoplasm] + H+ [extracellular] | several | - | KLMA_40084 | -
antiport: H+ vs L-arginine [e]<=>[c] | H+ [cytoplasm] + L-arginine [extracellular] → L-arginine [cytoplasm] + H+ [extracellular] | several | - | KLMA_50139 | -
antiport: H+ vs L-arginine [e]<=>[c] | H+ [cytoplasm] + L-arginine [extracellular] → L-arginine [cytoplasm] + H+ [extracellular] | several | - | KLMA_80068 | -
antiport: H+ vs L-arginine [e]<=>[c] | H+ [cytoplasm] + L-arginine [extracellular] → L-arginine [cytoplasm] + H+ [extracellular] | several | - | KLMA_80174 | -
antiport: H+ vs L-arginine [e]<=>[c] | H+ [cytoplasm] + L-arginine [extracellular] → L-arginine [cytoplasm] + H+ [extracellular] | several | - | KLMA_10789 | -
antiport: H+ vs L-arginine [e]<=>[c] | H+ [cytoplasm] + L-arginine [extracellular] → L-arginine [cytoplasm] + H+ [extracellular] | several | - | KLMA_60531 | -
antiport: H+ vs L-arginine [e]<=>[c] | H+ [cytoplasm] + L-arginine [extracellular] → L-arginine [cytoplasm] + H+ [extracellular] | several | - | KLMA_80071 | -
antiport: H+ vs L-arginine [e]<=>[c] | H+ [cytoplasm] + L-arginine [extracellular] → L-arginine [cytoplasm] + H+ [extracellular] | several | - | KLMA_10009 | -
antiport: H+ vs L-arginine [e]<=>[c] | H+ [cytoplasm] + L-arginine [extracellular] → L-arginine [cytoplasm] + H+ [extracellular] | several | - | KLMA_30001 | -
antiport: H+ vs L-arginine [e]<=>[c] | H+ [cytoplasm] + L-arginine [extracellular] → L-arginine [cytoplasm] + H+ [extracellular] | several | - | KLMA_50001 | -
antiport: H+ vs L-arginine [e]<=>[c] | H+ [cytoplasm] + L-arginine [extracellular] → L-arginine [cytoplasm] + H+ [extracellular] | several | - | KLMA_60558 | -
diffusion: L-arginine [e]<=>[c] | L-arginine [extracellular] → L-arginine [cytoplasm] | several | - | KLMA_70001 | -
diffusion: L-arginine [e]<=>[c] | L-arginine [extracellular] → L-arginine [cytoplasm] | several | - | KLMA_30276 | -
diffusion: L-arginine [e]<=>[c] | L-arginine [extracellular] → L-arginine [cytoplasm] | several | - | KLMA_20151 | -
diffusion: L-arginine [e]<=>[c] | L-arginine [extracellular] → L-arginine [cytoplasm] | several | - | KLMA_40084 | -
diffusion: L-arginine [e]<=>[c] | L-arginine [extracellular] → L-arginine [cytoplasm] | several | - | KLMA_50139 | -
diffusion: L-arginine [e]<=>[c] | L-arginine [extracellular] → L-arginine [cytoplasm] | several | - | KLMA_10519 | -
diffusion: L-arginine [e]<=>[c] | L-arginine [extracellular] → L-arginine [cytoplasm] | several | - | KLMA_10008 | -
diffusion: L-arginine [e]<=>[c] | L-arginine [extracellular] → L-arginine [cytoplasm] | several | - | KLMA_10010 | -
diffusion: L-arginine [e]<=>[c] | L-arginine [extracellular] → L-arginine [cytoplasm] | several | - | KLMA_40087 | -
diffusion: L-arginine [e]<=>[c] | L-arginine [extracellular] → L-arginine [cytoplasm] | several | - | KLMA_50065 | -
diffusion: L-arginine [e]<=>[c] | L-arginine [extracellular] → L-arginine [cytoplasm] | several | - | KLMA_40627 | -
diffusion: L-arginine [e]<=>[c] | L-arginine [extracellular] → L-arginine [cytoplasm] | several | - | KLMA_30001 | -
diffusion: L-arginine [e]<=>[c] | L-arginine [extracellular] → L-arginine [cytoplasm] | several | - | KLMA_50001 | -
diffusion: L-arginine [e]<=>[c] | L-arginine [extracellular] → L-arginine [cytoplasm] | several | - | KLMA_60558 | -
antiport: agmatine vs D-arginine [e]<=>[c] | D-arginine [cytoplasm] + agmatine [extracellular] → agmatine [cytoplasm] + D-arginine [extracellular] | several | - | KLMA_40123 | -
antiport: agmatine vs D-arginine [e]<=>[c] | agmatine [cytoplasm] + D-arginine [extracellular] → D-arginine [cytoplasm] + agmatine [extracellular] | several | - | KLMA_40123 | -
antiport: agmatine vs D-arginine [e]<=>[c] | D-arginine [cytoplasm] + agmatine [extracellular] → agmatine [cytoplasm] + D-arginine [extracellular] | several | - | KLMA_10394 | -
antiport: agmatine vs D-arginine [e]<=>[c] | agmatine [cytoplasm] + D-arginine [extracellular] → D-arginine [cytoplasm] + agmatine [extracellular] | several | - | KLMA_10394 | -
antiport: agmatine vs D-arginine [e]<=>[c] | D-arginine [cytoplasm] + agmatine [extracellular] → agmatine [cytoplasm] + D-arginine [extracellular] | several | - | KLMA_10071 | -
antiport: agmatine vs D-arginine [e]<=>[c] | agmatine [cytoplasm] + D-arginine [extracellular] → D-arginine [cytoplasm] + agmatine [extracellular] | several | - | KLMA_10071 | -
antiport: agmatine vs D-arginine [e]<=>[c] | D-arginine [cytoplasm] + agmatine [extracellular] → agmatine [cytoplasm] + D-arginine [extracellular] | several | - | KLMA_80054 | -
antiport: agmatine vs D-arginine [e]<=>[c] | agmatine [cytoplasm] + D-arginine [extracellular] → D-arginine [cytoplasm] + agmatine [extracellular] | several | - | KLMA_80054 | -
antiport: agmatine vs D-arginine [e]<=>[c] | D-arginine [cytoplasm] + agmatine [extracellular] → agmatine [cytoplasm] + D-arginine [extracellular] | several | - | KLMA_50232 | -
antiport: agmatine vs D-arginine [e]<=>[c] | agmatine [cytoplasm] + D-arginine [extracellular] → D-arginine [cytoplasm] + agmatine [extracellular] | several | - | KLMA_50232 | -
antiport: agmatine vs D-arginine [e]<=>[c] | D-arginine [cytoplasm] + agmatine [extracellular] → agmatine [cytoplasm] + D-arginine [extracellular] | several | - | KLMA_10532 | -
antiport: agmatine vs D-arginine [e]<=>[c] | agmatine [cytoplasm] + D-arginine [extracellular] → D-arginine [cytoplasm] + agmatine [extracellular] | several | - | KLMA_10532 | -
antiport: agmatine vs H+ [e]=>[c] | H+ [cytoplasm] + agmatine [extracellular] → H+ [extracellular] + agmatine [cytoplasm] | several | - | KLMA_20580 | -
antiport: agmatine vs H+ [e]=>[c] | H+ [extracellular] + agmatine [cytoplasm] → H+ [cytoplasm] + agmatine [extracellular] | several | - | KLMA_20580 | -
antiport: D-arginine vs H+ [e]<=>[c] | H+ [extracellular] + D-arginine [cytoplasm] → H+ [cytoplasm] + D-arginine [extracellular] | several | - | KLMA_70354 | -
symport: D-arginine, H+ [e]=>[c] | H+ [extracellular] + D-arginine [extracellular] → H+ [cytoplasm] + D-arginine [cytoplasm] | several | - | KLMA_50040 | -
antiport: D-arginine vs H+ [e]<=>[c] | H+ [extracellular] + D-arginine [cytoplasm] → H+ [cytoplasm] + D-arginine [extracellular] | several | - | KLMA_60531 | -
symport: D-arginine, H+ [e]=>[c] | H+ [extracellular] + D-arginine [extracellular] → H+ [cytoplasm] + D-arginine [cytoplasm] | several | - | KLMA_10071 | -
antiport: D-arginine vs H+ [e]<=>[c] | H+ [extracellular] + D-arginine [cytoplasm] → H+ [cytoplasm] + D-arginine [extracellular] | several | - | KLMA_60041 | -
symport: D-arginine, H+ [e]=>[c] | H+ [extracellular] + D-arginine [extracellular] → H+ [cytoplasm] + D-arginine [cytoplasm] | several | - | KLMA_80054 | -
antiport: D-arginine vs H+ [e]<=>[c] | H+ [extracellular] + D-arginine [cytoplasm] → H+ [cytoplasm] + D-arginine [extracellular] | several | - | KLMA_30093 | -
symport: D-arginine, H+ [e]=>[c] | H+ [extracellular] + D-arginine [extracellular] → H+ [cytoplasm] + D-arginine [cytoplasm] | several | - | KLMA_30509 | -
antiport: D-arginine vs H+ [e]<=>[c] | H+ [extracellular] + D-arginine [cytoplasm] → H+ [cytoplasm] + D-arginine [extracellular] | several | - | KLMA_20795 | -
symport: D-arginine, H+ [e]=>[c] | H+ [extracellular] + D-arginine [extracellular] → H+ [cytoplasm] + D-arginine [cytoplasm] | several | - | KLMA_10107 | -
antiport: D-arginine vs H+ [e]<=>[c] | H+ [extracellular] + D-arginine [cytoplasm] → H+ [cytoplasm] + D-arginine [extracellular] | several | - | KLMA_20485 | -
symport: D-arginine, H+ [e]=>[c] | H+ [extracellular] + D-arginine [extracellular] → H+ [cytoplasm] + D-arginine [cytoplasm] | several | - | KLMA_30073 | -
antiport: D-arginine vs H+ [e]<=>[c] | H+ [extracellular] + D-arginine [cytoplasm] → H+ [cytoplasm] + D-arginine [extracellular] | several | - | KLMA_20592 | -
symport: D-arginine, H+ [e]=>[c] | H+ [extracellular] + D-arginine [extracellular] → H+ [cytoplasm] + D-arginine [cytoplasm] | several | - | KLMA_30017 | -
antiport: D-arginine vs H+ [e]<=>[c] | H+ [extracellular] + D-arginine [cytoplasm] → H+ [cytoplasm] + D-arginine [extracellular] | several | - | KLMA_50433 | -
symport: D-arginine, H+ [e]=>[c] | H+ [extracellular] + D-arginine [extracellular] → H+ [cytoplasm] + D-arginine [cytoplasm] | several | - | KLMA_60221 | -
antiport: D-arginine vs H+ [e]<=>[c] | H+ [extracellular] + D-arginine [cytoplasm] → H+ [cytoplasm] + D-arginine [extracellular] | several | - | KLMA_80068 | -
symport: D-arginine, H+ [e]=>[c] | H+ [extracellular] + D-arginine [extracellular] → H+ [cytoplasm] + D-arginine [cytoplasm] | several | - | KLMA_50232 | -
diffusion: D-arginine [e]<=>[c] | D-arginine [cytoplasm] → D-arginine [extracellular] | several | - | KLMA_70001 | -
symport: D-arginine, H+ [e]=>[c] | H+ [extracellular] + D-arginine [extracellular] → H+ [cytoplasm] + D-arginine [cytoplasm] | several | - | KLMA_30352 | -
diffusion: D-arginine [e]<=>[c] | D-arginine [cytoplasm] → D-arginine [extracellular] | several | - | KLMA_30276 | -
symport: D-arginine, H+ [e]=>[c] | H+ [extracellular] + D-arginine [extracellular] → H+ [cytoplasm] + D-arginine [cytoplasm] | several | - | KLMA_50507 | -